One subsystem of AGORA 1.03 Micromonospora aurantiaca ATCC 27029, a genome-scale metabolic model of Micromonospora aurantiaca ATCC 27029: 16 reactions and 19 genes.

1. 3,4-Dihydroxy-2-butanone-4-phosphate synthase, EC 4.1.99.12
   D-ribulose 5-phosphate(2-) → 3,4-dihydroxy-2-butanone 4-phosphate + Formate + proton  (cytosol)
   Genes: 644283.3.peg.3498

2. riboflavin synthase, EC 2.5.1.78, 2.5.1.9
   4-(1-D-Ribitylamino)-5-aminouracil + 3,4-dihydroxy-2-butanone 4-phosphate → 6,7-Dimethyl-8-(1-D-ribityl)lumazine + 2 Water + hydrogenphosphate  (cytosol)
   Genes: 644283.3.peg.3499

3. riboflavin synthase, EC 2.5.1.9
   2 6,7-Dimethyl-8-(1-D-ribityl)lumazine → 4-(1-D-Ribitylamino)-5-aminouracil + Riboflavin  (cytosol)
   Genes: 644283.3.peg.3496

4. flavin reductase (NAD), EC 1.5.1.36, 1.5.1.41
   proton + Nicotinamide adenine dinucleotide - reduced + Riboflavin → Nicotinamide adenine dinucleotide + Reduced riboflavin  (cytosol)
   Genes: g.2745.peg.4064 or g.2745.peg.2363

5. Riboflavin Kinase, EC 2.7.1.26
   ATP + Riboflavin → ADP + FMN + proton  (cytosol)
   Genes: 644283.3.peg.3135

6. FMN Adenylyltransferase, EC 2.7.7.2
   ATP + FMN + proton → Flavin adenine dinucleotide oxidized + Diphosphate  (cytosol)
   Genes: 644283.3.peg.3135

7. FMN reductase, EC 1.5.1.-, 1.5.1.36, 1.5.1.39
   FMN + proton + Nicotinamide adenine dinucleotide - reduced → Reduced FMN + Nicotinamide adenine dinucleotide  (cytosol)
   Genes: g.2745.peg.1991

8. Ferroxidase, EC 1.16.3.1
   4 Fe2+ + 4 proton + O2 → 4 Fe3+ + 2 Water  (cytosol)
   Genes: g.2745.peg.5155

9. GTP cyclohydrolase II
   GTP + 3 Water → 2,5-Diamino-6-hydroxy-4-(5-phosphoribosylamino)-pyrimidine + Formate + 2 proton + Diphosphate  (cytosol)
   Genes: g.2745.peg.1659 or g.2745.peg.2530

10. diaminohydroxyphosphoribosylaminopyrimidine deaminase
   2,5-Diamino-6-hydroxy-4-(5-phosphoribosylamino)-pyrimidine + Water + proton → 5-Amino-6-(5-phosphoribosylamino)uracil + Ammonium  (cytosol)
   Genes: (g.2745.peg.1192 or g.2745.peg.3753) and (g.2745.peg.2891 or g.2745.peg.1192 or g.2745.peg.3753)

11. 5-amino-6-(5-phosphoribosylamino)uracil reductase, EC 1.1.1.193
   5-Amino-6-(5-phosphoribosylamino)uracil + proton + Nicotinamide adenine dinucleotide phosphate - reduced → 5-Amino-6-(5-phosphoribitylamino)uracil + Nicotinamide adenine dinucleotide phosphate  (cytosol)
   Genes: 644283.3.peg.3495 or 644283.3.peg.537 or 644283.3.peg.5830

12. pyrimidine phosphatase, EC 3.1.3.-, 3.1.3.104
   5-Amino-6-(5-phosphoribitylamino)uracil + Water → 4-(1-D-Ribitylamino)-5-aminouracil + hydrogenphosphate  (cytosol)
   Genes: unknown gene

13. GTP cyclohydrolase II (25drapp), EC 3.5.4.25
   GTP + 3 Water → 2,5-Diamino-6-(ribosylamino)-4-(3H)-pyrimidinone 5-phosphate + Formate + 2 proton + Diphosphate  (cytosol)
   Genes: 644283.3.peg.3498 or 644283.3.peg.538

14. diaminohydroxyphosphoribosylaminopryrimidine deaminase (25drapp), EC 3.5.4.26
   2,5-Diamino-6-(ribosylamino)-4-(3H)-pyrimidinone 5-phosphate + Water + proton → 5-Amino-6-(5-phosphoribosylamino)uracil + Ammonium  (cytosol)
   Genes: 644283.3.peg.3495 or 644283.3.peg.5830

15. GTP diphosphokinase, EC 2.7.6.5
   ATP + GTP → AMP + Guanosine 3-diphosphate 5-triphosphate + proton  (cytosol)
   Genes: g.2745.peg.1366

16. 5-Nucleotidase (dTMP), EC 3.1.3.35, 3.1.3.5, 3.1.3.89
   Water + NMN → hydrogenphosphate + N-Ribosylnicotinamide  (cytosol)
   Genes: g.2745.peg.5240

Genes: 644283.3.peg.3495, 644283.3.peg.537, 644283.3.peg.5830, 644283.3.peg.3498, g.2745.peg.1192, g.2745.peg.3753, g.2745.peg.2891, g.2745.peg.5155, g.2745.peg.4064, g.2745.peg.2363, 644283.3.peg.3135, g.2745.peg.1991, g.2745.peg.1659, g.2745.peg.2530, 644283.3.peg.538, g.2745.peg.1366, g.2745.peg.5240, 644283.3.peg.3499, 644283.3.peg.3496

Subsystem: Vitamin B2 metabolism